One subsystem of Generated by homology with MetaCyc database (JunGeng/Microbiota-D3), a genome-scale metabolic model of Edwardsiella tarda: 7 reactions and 8 genes.

1. 3,4-dihydroxyphenylacetate dioxygenase, EC 1.13.11.15
   3,4-dihydroxyphenylacetate + oxygen -> 2-hydroxy-5-carboxymethylmuconate semialdehyde + H+  (system)
   Genes: hpaD [WP_005286776.1]

2. 2-hydroxy-5-carboxymethylmuconate semialdehyde dehydrogenase, EC 1.2.1.60
   2-hydroxy-5-carboxymethylmuconate semialdehyde + NAD+ + H2O -> 5-carboxymethyl-2-hydroxymuconate + NADH + 2 H+  (system)
   Genes: hpaE [WP_005286779.1]

3. 5-carboxymethyl-2-hydroxymuconate isomerase, EC 5.3.3.10
   5-carboxymethyl-2-hydroxymuconate -> (3E,5R)-5-carboxy-2-oxohept-3-enedioate  (system)
   Genes: WP_005294049.1

4. 5-carboxymethyl-2-oxo-hex-3-ene-1,7-dioate decarboxylase, EC 4.1.1.68
   (3E,5R)-5-carboxy-2-oxohept-3-enedioate + H+ -> CO2 + (4Z)-2-oxohept-4-enedioate  (system)
   Genes: WP_005294044.1 or K8O98_RS11260 [WP_005294045.1]

5. 2-hydroxyhepta-2,4-dienedioate hydratase, EC 4.2.1.163
   (4Z)-2-oxohept-4-enedioate + H2O -> (4S)-4-hydroxy-2-oxoheptanedioate  (system)
   Genes: WP_005286761.1

6. 4-hydroxy-2-ketopimelate aldolase, EC 4.1.2.52
   (4S)-4-hydroxy-2-oxoheptanedioate -> pyruvate + succinate semialdehyde  (system)
   Genes: WP_005286758.1

7. NADP+-dependent succinate-semialdehyde dehydrogenase;succinate semialdehyde dehydrogenase;succinate-semialdehyde dehydrogenase (NADP+), EC 1.2.1.79
   NADP+ + succinate semialdehyde + H2O -> NADPH + 2 H+ + succinate  (system)
   Genes: gabD [WP_035594763.1]

Genes: WP_005286761.1, hpaE, WP_005294049.1, WP_005294044.1, K8O98_RS11260, WP_005286758.1, hpaD, gabD

Subsystem: 4-hydroxyphenylacetate degradation